2702.98 (emmamglass/bacterialvaginosis_interactions): Drug metabolism - cytochrome P450
Organism: Gardnerella vaginalis
4 reactions and 2 genes.
The model file names no subsystems; reactions are grouped by the subsystem or pathway that their identifiers have in BiGG, VMH, KEGG or MetaCyc, so a group may be only a fragment of its pathway.
Gene identifiers with a prefix, such as abs:AZOBR_p1130155, appear to be sequence matches in KEGG and can belong to other species.

- Aldophosphamide + GSH <=> 4-Glutathionyl cyclophosphamide + H2O in the cytosol. 4-Glutathionyl Cyclophosphamide Hydrolase (EC 2.5.1.18), encoded by abs:AZOBR_p1130155.
- 2-Phenyl-1,3-propanediol monocarbamate + NAD <=> 3-Carbamoyl-2-phenylpropionaldehyde + NADH + H+ in the cytosol. 2-phenyl-1,3-propanediol monocarbamate:NAD+ oxidoreductase (EC 1.1.1.1), encoded by gvg:HMPREF0421_20841.
- 4-Hydroxy-5-phenyltetrahydro-1,3-oxazin-2-one + NAD => 5-Phenyl-1,3-oxazinane-2,4-dione + NADH + H+ in the cytosol. 4-hydroxy-5-phenyltetrahydro-1,3-oxazin-2-one:NAD+ oxidoreductase (EC 1.1.1.1), encoded by gvg:HMPREF0421_20841.
- NADH + H+ + Aldophosphamide <=> Alcophosphamide + NAD in the cytosol. alcophosphamide:NAD+ oxidoreductase (EC 1.1.1.1), encoded by gvg:HMPREF0421_20841.